homoserine biosynthesis in an organism or community that the file does not name
Subsystem of Oxford Tomato Core Model (ljs1002/Shameer-et-al-Productivity-potential-of-CAM), a genome-scale metabolic model of an organism or community that the file does not name. It holds 4 reactions and 7 genes.

- 0.1 aATP + L-ASPARTATE + 0.1 H+ + 0.9 ATP => L-BETA-ASPARTYL-P + 0.8 ADP + 0.2 aADP in the plastid. ASPARTATEKIN-RXN:Aspartate kinase (EC 2.7.2.4), encoded by (SOLYC11G040380.1) or (SOLYC01G005240.2) or (SOLYC11G040390.1) or (SOLYC11G072010.1) or (SOLYC06G064550.2).
- L-BETA-ASPARTYL-P + H+ + NADPH => Pi + NADP + L-ASPARTATE-SEMIALDEHYDE in the plastid. ASPARTATE-SEMIALDEHYDE-DEHYDROGENASE-RXN:Aspartate-semialdehyde dehydrogenase (EC 1.2.1.11), encoded by SOLYC01G005250.2.
- H+ + NADPH + L-ASPARTATE-SEMIALDEHYDE => NADP + HOMO-SER in the plastid. HOMOSERDEHYDROG-RXN:Homoserine dehydrogenase (EC 1.1.1.3), encoded by (SOLYC11G040380.1) or (SOLYC11G040390.1) or (SOLYC03G114340.2) or (SOLYC11G072010.1) or (SOLYC06G064550.2).
- NADH + H+ + L-ASPARTATE-SEMIALDEHYDE => NAD + HOMO-SER in the plastid. HOMOSERDEHYDROG-RXN:Homoserine dehydrogenase (EC 1.1.1.3), encoded by (SOLYC11G040380.1) or (SOLYC11G040390.1) or (SOLYC03G114340.2) or (SOLYC11G072010.1) or (SOLYC06G064550.2).